Path2Models BMID000000142610: Caprolactam degradation
Organism: Salmonella enterica subsp. enterica serovar Typhimurium str. U288
2 reactions and 2 genes.
The model assigns no subsystems; reactions are grouped by the KEGG pathway of their KEGG reaction, so a group may be only a fragment of its pathway. Arrows are two-way because the pipeline did not curate directions.

1. (S)-3-hydroxyacyl-CoA:NAD+ oxidoreductase, EC 1.1.1.157, 1.1.1.35
   H(+) + NADH(2-) + 3-oxoadipyl-CoA(5-) ⇌ 3-hydroxyadipyl-CoA + NAD(+)  (intracellular)
   Genes: STU288_08325 or STU288_20080

2. (3S)-3-hydroxyacyl-CoA hydro-lyase, EC 4.2.1.17
   H2O + 2,3-didehydroadipoyl-CoA ⇌ 3-hydroxyadipyl-CoA  (intracellular)
   Genes: STU288_08325 or STU288_20080